Gut microbiome atlas model msp_0924: Peptidoglycan biosynthesis
Organism: Methanobrevibacter smithii 2 (metagenomic species pangenome msp_0924)
6 reactions.
The model file names no subsystems; reactions are grouped by the subsystem or pathway that their identifiers have in BiGG, VMH, KEGG or MetaCyc, so a group may be only a fragment of its pathway.

1. Undecaprenyl-diphosphate phosphohydrolase (rxn03901), EC 3.6.1.27
   H2O + Bactoprenyl diphosphate -> Phosphate + H+ + Undecaprenylphosphate  (cytosol)

2. UDPMurAc(oyl-L-Ala-D-gamma-Glu-L-Lys-D-Ala-D-Ala):undecaprenyl- (rxn03903), EC 2.7.8.13
   Undecaprenylphosphate + UDPMurAc(oyl-L-Ala-D-gamma-Glu-L-Lys-D-Ala-D-Ala) <-> UMP + MurAc(oyl-L-Ala-D-gamma-Glu-L-Lys-D-Ala-D-Ala)-diphospho- undecaprenol  (cytosol)

3. UDPMurAc(oyl-L-Ala-D-gamma-Glu-L-Lys-D-Ala-D-Ala):undecaprenyl- (rxn03904), EC 2.7.8.13
   Undecaprenylphosphate + UDP-N-acetylmuramoyl-L-alanyl-D-glutamyl-6-carboxy-L-lysyl-D-alanyl- D-alanine <-> UMP + Undecaprenyl-diphospho-N-acetylmuramoyl-L-alanyl-D-glutamyl-meso-2-6-diaminopimeloyl-D-alanyl-D-alanine  (cytosol)

4. UDP-N-acetylglucosamine-N-acetylmuramyl-(pentapeptide)pyrophosphoryl-undecaprenol N-acetylglucosamine transferase (rxn03408), EC 2.4.1.227
   UDP-N-acetylglucosamine + Undecaprenyl-diphospho-N-acetylmuramoyl-L-alanyl-D-glutamyl-meso-2-6-diaminopimeloyl-D-alanyl-D-alanine <-> UDP + Undecaprenyl-diphospho-N-acetylmuramoyl--N-acetylglucosamine-L-ala-D-glu-meso-2-6-diaminopimeloyl-D-ala-D-ala  (cytosol)

5. UDP-N-acetylglucosamine-N-acetylmuramyl-(pentapeptide)pyrophosphoryl-undecaprenol N-acetylglucosamine transferase (rxn03933), EC 2.4.1.227
   UDP-N-acetylglucosamine + MurAc(oyl-L-Ala-D-gamma-Glu-L-Lys-D-Ala-D-Ala)-diphospho- undecaprenol <-> UDP + Undecaprenyl-diphospho-N-acetylmuramoyl-(N-acetylglucosamine)-L-alanyl-gamma-D-glutamyl-L-lysyl-D-alanyl-D-alanine  (cytosol)

6. Undecaprenyl-diphospho-N-acetylmuramoyl-(N-acetylglucosamine)- (rxn03407), EC 6.3.1.2
   ATP + NH3 + Undecaprenyl-diphospho-N-acetylmuramoyl-(N-acetylglucosamine)-L-alanyl-gamma-D-glutamyl-L-lysyl-D-alanyl-D-alanine -> ADP + Phosphate + H+ + Undecaprenyl-diphospho-N-acetylmuramoyl-(N-acetylglucosamine)-L-alanyl-D-isoglutaminyl-L-lysyl-D-alanyl-D-alanine  (cytosol)